One subsystem of tarmodel_spmobe4 (hongzhonglu/AlphaGEM), a genome-scale metabolic model of an organism or community that the file does not name: 15 reactions and 22 genes.

reaction | equation | compartment | EC | gene rule | PMID
D-arabinose 1-dehydrogenase (NAD) | D-arabinose + NAD => D-arabinono-1,4-lactone + H+ + NADH | cytosol | 1.1.1.116 | O14295 or Q09923 or O94521 or O13848 or Q9USV2 or O14088 or O94315 or G2TRN6 or O59826 or O42888 or Q10494 or Q9P7U2 or Q9C1X5 or O14125 | 17097644
D-arabinono-1,4-lactone oxidase | D-arabinono-1,4-lactone + oxygen => dehydro-D-arabinono-1,4-lactone + H+ + hydrogen peroxide | cytosol | 1.1.3.37 | Q9HDX8 | 10508108
S-formylglutathione hydralase | H2O + S-formylglutathione => formate + glutathione + H+ | cytosol | 3.1.2.12 | P0CS92 | -
2-Deoxy-D-glucose 6-phosphate phosphohydrolase | H2O + 2-deoxy-D-glucose 6-phosphate <=> phosphate + 2-deoxy-D-glucose | cytosol | 3.1.3.68 | O14165 or O59760 | -
4-nitrophenyl phosphate phosphohydrolase | H2O + 4-nitrophenyl phosphate <=> H+ + phosphate + 4-nitrophenol | cytosol | 3.1.3.41 | Q00472 | -
Probable amidase (EC 3.5.1.4) | ammonium + Acrylic acid <=> H2O + Acrylamide | cytosol | 3.5.1.4 | Q8TFF9 or O59805 | -
Fatty aldehyde dehydrogenase HFD1 (EC 1.2.1.3) | H2O + NAD + trans-3-Chloroallyl aldehyde <=> 2 H+ + NADH + trans-3-Chloroacrylic acid | cytosol | 1.2.1.3 | Q9P7K9 | -
Fatty aldehyde dehydrogenase HFD1 (EC 1.2.1.3) | H2O + NAD + cis-3-Chloroallyl aldehyde <=> 2 H+ + NADH + cis-3-Chloroacrylic acid | cytosol | 1.2.1.3 | Q9P7K9 | -
Chloroacetaldehyde:NAD+ oxidoreductase | H2O + NAD + Chloroacetaldehyde <=> 2 H+ + NADH + Chloroacetic acid | cytosol | 1.2.1.3 | Q9P7K9 | -
Aldehyde:NAD+ oxidoreductase | H2O + NAD + Perillyl aldehyde <=> 2 H+ + NADH + Perillic acid | cytosol | 1.2.1.3 | Q9P7K9 | -
beta-glucosidase (methyl-alpha-D-glucoside) | H2O + methyl alpha-D-glucopyranoside <=> D-glucose + methanol | cytosol | 3.2.1.21 | - | -
arabinose reductase (D-arabinose) | D-arabinose + H+ + NADPH => NADP(+) + D-arabinitol | cytosol | - | - | -
D-arabinose 1-dehydrogenase (NADP) | D-arabinose + NADP(+) => D-arabinono-1,4-lactone + H+ + NADPH | cytosol | 1.1.1.117 | O94315 or Q9C1X5 | -
Carboxylic ester hydrolases | acetate + H+ + Hydroquinone => H2O + 4-hydroxyphenyl acetate | cytosol | 3.1.1.-, 3.1.1.2 | - | -
3-oxopropanoate carboxy-lyase | H+ + 3-oxopropanoate => acetaldehyde + CO2 | cytosol | 4.1.1.-, 4.2.1.155 | - | -

Genes: Q9HDX8, O14295, Q09923, O94521, O13848, Q9USV2, O14088, O94315, G2TRN6, O59826, O42888, Q10494, Q9P7U2, Q9C1X5, O14125, P0CS92, O14165, O59760, Q00472, Q8TFF9, O59805, Q9P7K9

Subsystem: Alternate carbon metabolism